# Nitrogen cycle - Acidithiobacillus sp. YTS05
KEGG pathway aciy01310
Organism: Acidithiobacillus sp. YTS05 (Prokaryotes > Bacteria > other Pseudomonadota > Acidithiobacillus)
The steps and any description are KEGG's general ones. This genome's genes are matched to them by orthology.
Class: Pathway map

Assimilatory nitrate reduction, nitrate => ammonia (module M00531, complete in this genome):
Step 1: Nitrate => Nitrite. Nitrite + Acceptor + H2O <=> Nitrate + Reduced acceptor (R00798, EC 1.7.99.-). Catalysed by nitrate reductase / nitrite oxidoreductase, alpha subunit: MQE22_00355; nitrate reductase / nitrite oxidoreductase, beta subunit: narH (MQE22_00350); assimilatory nitrate reductase catalytic subunit: MQE22_10080; nitrate reductase gamma subunit: narI (MQE22_00340).
Step 2: Nitrite => Ammonia. Ammonia + 3 NAD+ + 2 H2O <=> Nitrite + 3 NADH + 3 H+ (R00787, EC 1.7.1.4). Catalysed by nitrite reductase [NAD(P)H] small subunit: nirD (MQE22_10085); nitrite reductase [NAD(P)H] large subunit: nirB (MQE22_10090). Alternatively: Ammonia + 3 NADP+ + 2 H2O <=> Nitrite + 3 NADPH + 3 H+ (R00789, EC 1.7.1.4). Catalysed by nitrite reductase [NAD(P)H] small subunit: nirD; nitrite reductase [NAD(P)H] large subunit: nirB.

Further reactions:
* Nitrate => Nitrite. Nitrate + Hydroquinone <=> Nitrite + Quinone + H2O (R09497, EC 1.7.5.1). Catalysed by nitrate reductase / nitrite oxidoreductase, alpha subunit: MQE22_00355; nitrate reductase / nitrite oxidoreductase, beta subunit: narH; nitrate reductase gamma subunit: narI.

Modules complete in this genome:
* Assimilatory nitrate reduction, nitrate => ammonia (M00531)
